Fatty Acid Biosynthesis (SMP0431739)

Organism: Butyricimonas synergistica DSM 23225
Category: Metabolite Pathway / Metabolic
Propagated by homology from SMP0000919

Description:
The fatty acid biosynthesis starts from acetyl-CoA reacting either with a holo-[acp] through a 3-oxoacyl-[acp] synthase 3 resulting in an acetyl-[acp] or react with hydrogen carbonate through an ATP driven acetyl-CoA carboxylase resulting in a malonyl-CoA. Malonyl-CoA reacts with a holo-acp] through a malonyl-CoA-ACP transacylase resulting in a malonyl-[acp]. This compound can react with a KASI protein resulting in an acetyl-[acp]. A malonyl-[acp] can also react with an acetyl-[acp] through KASI and KASII or with acetyl-CoA through a beta-ketoacyl-ACP synthase to produce an acetoacetyl-[acp]. An acetoacetyl-[acp] is also known as a 3-oxoacyl-[acp]. A 3-oxoacyl-[acp] is reduced through a NDPH mediated 3-oxoacyl-[acp] reductase resulting in a (3R)-3-hydroxyacyl-[acp] (R3 hydroxydecanoyl-[acp]) which can either join the fatty acid metabolism, be dehydrated by an 3R-hydroxymyristoyl-[acp] dehydratase to produce a trans-2-enoyl-[acp] or be dehydrated by a hydroxydecanoyl-[acp] to produce a trans-delta2 decenoyl-[acp]. Trans-2-enoyl-[acp] is reduced by a NADH driven enoyl-[acp] reductase resulting in a 2,3,4-saturated fatty acyl-[acp]. This product then reacts with malonyl-[acp] through KASI and KASII resulting in a holo-acyl carrier protein and a 3- oxoacyl-[acp]. Trans-delta2 decenoyl-[acp] reacts with a 3-hydroxydecanoyl-[acp] dehydrase producing a cis-delta 3-decenoyl-ACP. This product then reacts with KASI to produce a 3-oxo-cis-delta5-dodecenoyl-[acp], which in turn is reduced by a NADPH driven 3-oxoacyl-[acp] resulting in a 3R-hydroxy cis delta5-dodecenoyl-acp. This product is dehydrated by a (3R)-hydroxymyristoyl-[acp] dehydratase resulting in a trans-delta 3- cis-delta 5-dodecenoyl-[acp] which in turn is reduced by a NADH driven enoyl-[acp] reductase resulting in a cis-delta5-dodecenoyl-acp which becomes a metabolite of fatty acid metabolism